EMBL GEMs Bacillus pseudomycoides DSM 12442: Glycine, serine and threonine metabolism
Organism: Bacillus pseudomycoides DSM 12442
4 reactions and 4 genes.
The model file names no subsystems; reactions are grouped by the subsystem or pathway that their identifiers have in BiGG, VMH, KEGG or MetaCyc, so a group may be only a fragment of its pathway.

1. Betaine-aldehyde dehydrogenase, EC 1.2.1.8
   Betaine aldehyde + H2O + NAD+ -> Glycine betaine + 2 H+ + NADH  (cytosol)
   Genes: BPMYX0001_RS03815 or BPMYX0001_RS06205

2. Betaine-homocysteine S-methyltransferase, EC 2.1.1.5
   Glycine betaine + L-Homocysteine -> L-Methionine + N,N-Dimethylglycine  (cytosol)

3. DMGDH
   FAD + H2O + N,N-Dimethylglycine <-> FADH2 + Formaldehyde + Sarcosine  (cytosol)

4. Glycine-cleavage complex, EC 1.4.4.2
   Glycine + H+ + Lipoylprotein -> CO2 + S Aminomethyldihydrolipoylprotein  (cytosol)
   Genes: gcvPA and gcvPB